Carotenoid biosynthesis in Cytophaga hutchinsonii (strain ATCC 33406 / NCIMB 9469)
Subsystem of Path2Models BMID000000140206, a genome-scale metabolic model of Cytophaga hutchinsonii (strain ATCC 33406 / NCIMB 9469). It holds 13 reactions and 3 genes.
The model assigns no subsystems; reactions are grouped by the KEGG pathway of their KEGG reaction, so a group may be only a fragment of its pathway. Arrows are two-way because the pipeline did not curate directions.

1. alpha-cryptoxanthin,NADH:oxygen 3-oxidoreductase, EC 1.14.13.129
   H2O + lutein + NAD(+) <=> H(+) + NADH(2-) + alpha-cryptoxanthin + dioxygen  (intracellular)
   Genes: CHU_2038
   KEGG R07851

2. echinenone,NADH:oxygen 3'-oxidoreductase, EC 1.14.13.129
   H2O + 3'-hydroxyechinenone + NAD(+) <=> H(+) + NADH(2-) + echinenone + dioxygen  (intracellular)
   Genes: CHU_2038
   KEGG R07561

3. echinenone,NADH:oxygen 3-oxidoreductase, EC 1.14.13.129
   H2O + 3-hydroxyechinenone + NAD(+) <=> H(+) + NADH(2-) + echinenone + dioxygen  (intracellular)
   Genes: CHU_2038
   KEGG R07562

4. canthaxanthin,NADH:oxygen 3-oxidoreductase, EC 1.14.13.129
   H2O + adonirubin + NAD(+) <=> H(+) + NADH(2-) + canthaxanthin + dioxygen  (intracellular)
   Genes: CHU_2038
   KEGG R07568

5. phoenicoxanthin,NADH:oxygen 3'-oxidoreductase, EC 1.14.13.129
   H2O + astaxanthin + NAD(+) <=> H(+) + NADH(2-) + adonirubin + dioxygen  (intracellular)
   Genes: CHU_2038
   KEGG R07572

6. 3'-hydroxyechinenone,NADH:oxygen 3-oxidoreductase, EC 1.14.13.129
   H2O + adonixanthin + NAD(+) <=> H(+) + NADH(2-) + 3'-hydroxyechinenone + dioxygen  (intracellular)
   Genes: CHU_2038
   KEGG R07569

7. 3-hydroxyechinenone,NADH:oxygen 3'-oxidoreductase, EC 1.14.13.129
   H2O + adonixanthin + NAD(+) <=> H(+) + NADH(2-) + dioxygen + 3-hydroxyechinenone  (intracellular)
   Genes: CHU_2038
   KEGG R07570

8. beta-cryptoxanthin,NADH:oxygen 3'-oxidoreductase, EC 1.14.13.129
   H2O + zeaxanthin + NAD(+) <=> H(+) + NADH(2-) + beta-cryptoxanthin + dioxygen  (intracellular)
   Genes: CHU_2038 or MetaCyc_GJ83_2043_MONOMER
   KEGG R07559

9. beta-carotene,NADH:oxygen 3-oxidoreductase, EC 1.14.13.129
   beta-cryptoxanthin + H2O + NAD(+) <=> H(+) + NADH(2-) + dioxygen + all-trans-beta-carotene  (intracellular)
   Genes: CHU_2038
   KEGG R07558

10. alpha-carotene,NADH:oxygen 3-oxidoreductase, EC 1.14.13.129
   H2O + NAD(+) + zeinoxanthin <=> H(+) + NADH(2-) + alpha-carotene + dioxygen  (intracellular)
   Genes: CHU_2038
   KEGG R07530

11. Geranylgeranyl-diphosphate:geranylgeranyl-diphosphate geranylgeranyltransferase, EC 2.5.1.32, 2.5.1.99
   2 Geranylgeranyl diphosphate <=> diphosphate(3-) + (1R,2R,3R)-prephytoene diphosphate  (intracellular)
   KEGG R02065

12. prephytoene diphosphate:geranylgeranyl-diphosphate geranylgeranyltransferase, EC 2.5.1.32, 2.5.1.99
   diphosphate(3-) + all-trans-phytoene <=> (1R,2R,3R)-prephytoene diphosphate  (intracellular)
   Genes: MetaCyc_GJ83_2041_MONOMER
   KEGG R07270

13. prephytoene diphosphate:geranylgeranyl-diphosphate geranylgeranyltransferase, EC 2.5.1.32
   diphosphate(3-) + 15-cis-phytoene <=> (1R,2R,3R)-prephytoene diphosphate  (intracellular)
   Genes: MetaCyc_GJ83_2041_MONOMER
   KEGG R04218